Brevundimonas-naejangsanensis (paromita98/RECONSTRUCTION-OF-GENOME-SCALE-METABOLIC-MODEL): phosphatidylcholine acyl editing
Organism: Brevundimonas naejangsanensis
33 reactions.

1. Butanoate:CoA ligase (AMP-forming), EC 6.2.1.3
   ATP + CoA + Butyrate => PPi + H+ + AMP + Butyryl-CoA  (cytosol)
   KEGG R01176; MetaNetX MNXR106852

2. Palmitate:CoA ligase (AMP-forming), EC 6.2.1.3
   ATP + CoA + Palmitate => PPi + H+ + AMP + Palmitoyl-CoA  (cytosol)
   KEGG R01280; MetaNetX MNXR99153

3. FACOAL140(ISO), EC 6.2.1.3
   ATP + CoA + fa1 => PPi + AMP + fa1coa  (cytosol)

4. FACOAL150(anteiso), EC 6.2.1.3
   ATP + CoA + fa4 => PPi + AMP + fa4coa  (cytosol)

5. FACOAL150(ISO), EC 6.2.1.3
   ATP + CoA + fa3 => PPi + AMP + fa3coa  (cytosol)

6. FACOAL160(ISO), EC 6.2.1.3
   ATP + CoA + fa6 => PPi + AMP + fa6coa  (cytosol)

7. FACOAL170(anteiso), EC 6.2.1.3
   ATP + CoA + fa12 => PPi + AMP + fa12coa  (cytosol)

8. FACOAL170(ISO), EC 6.2.1.3
   ATP + CoA + fa11 => PPi + AMP + fa11coa  (cytosol)

9. acyl-coenzyme A ligase, EC 6.2.1.3
   ATP + CoA + Myristic acid => PPi + H+ + AMP + Myristoyl-CoA  (cytosol)

10. fatty-acid-CoA ligase (decanoate transport via vectoral Co-A coupling), EC 6.2.1.3
   ATP [cytosol] + CoA [cytosol] + H+ [extracellular space] + Decanoate [extracellular space] => PPi [cytosol] + 2 H+ [cytosol] + AMP [cytosol] + Decanoyl-CoA [cytosol]

11. fatty-acid-CoA ligase (dodecanoate transport via vectoral Co-A coupling), EC 6.2.1.3
   ATP [cytosol] + CoA [cytosol] + H+ [extracellular space] + ddca [extracellular space] => PPi [cytosol] + 2 H+ [cytosol] + AMP [cytosol] + Lauroyl-CoA [cytosol]

12. fatty-acid-CoA ligase (tetradecanoate transport via vectoral Co-A coupling), EC 6.2.1.3
   ATP [cytosol] + CoA [cytosol] + H+ [extracellular space] + Myristic acid [extracellular space] => PPi [cytosol] + 2 H+ [cytosol] + AMP [cytosol] + Myristoyl-CoA [cytosol]

13. fatty-acid-CoA ligase (tetradecenoate transport via vectoral Co-A coupling), EC 6.2.1.3
   ATP [cytosol] + CoA [cytosol] + H+ [extracellular space] + tetradecenoate [extracellular space] => PPi [cytosol] + H+ [cytosol] + AMP [cytosol] + Tetradecenoyl-CoA [cytosol]

14. fatty-acid-CoA ligase (hexadecanoate transport via vectoral Co-A coupling), EC 6.2.1.3
   ATP [cytosol] + CoA [cytosol] + H+ [extracellular space] + Palmitate [extracellular space] => PPi [cytosol] + 2 H+ [cytosol] + AMP [cytosol] + Palmitoyl-CoA [cytosol]

15. fatty-acid-CoA ligase (hexadecenoate transport via vectoral Co-A coupling), EC 6.2.1.3
   ATP [cytosol] + CoA [cytosol] + H+ [extracellular space] + hexadecenoate [extracellular space] => PPi [cytosol] + H+ [cytosol] + AMP [cytosol] + Hexadecenoyl-CoA [cytosol]

16. fatty-acid-CoA ligase (octadecanoate transport via vectoral Co-A coupling), EC 6.2.1.3
   ATP [cytosol] + CoA [cytosol] + H+ [extracellular space] + ocdca [extracellular space] => PPi [cytosol] + 2 H+ [cytosol] + AMP [cytosol] + strcoa [cytosol]

17. fatty-acid-CoA ligase (octadecenoate transport via vectoral Co-A coupling), EC 6.2.1.3
   ATP [cytosol] + CoA [cytosol] + H+ [extracellular space] + octadecenoate [extracellular space] => PPi [cytosol] + H+ [cytosol] + AMP [cytosol] + Octadecenoyl-CoA [cytosol]

18. fatty-acid-CoA ligase (hexanoate transport via vectoral Co-A coupling), EC 6.2.1.3
   ATP [cytosol] + CoA [cytosol] + H+ [extracellular space] + Hexanoate [extracellular space] => PPi [cytosol] + 2 H+ [cytosol] + AMP [cytosol] + Hexanoyl-CoA [cytosol]

19. fatty-acid-CoA ligase (octanoate transport via vectoral Co-A coupling), EC 6.2.1.3
   ATP [cytosol] + CoA [cytosol] + H+ [extracellular space] + octanoate [extracellular space] => PPi [cytosol] + 2 H+ [cytosol] + AMP [cytosol] + Octanoyl-CoA [cytosol]

20. octanoyl-CoA ligase, EC 6.2.1.3
   ATP + CoA + octanoate => PPi + H+ + AMP + Octanoyl-CoA  (cytosol)
   MetaNetX MNXR99205

21. fatty-acid--CoA ligase (octadecynoate), EC 6.2.1.3
   ATP + CoA + octadecynoate => PPi + AMP + Octadecynoyl-CoA  (cytosol)

22. acyl-coenzyme A ligase, EC 6.2.1.3
   ATP + CoA + ocdca => PPi + H+ + AMP + strcoa  (cytosol)
   MetaNetX MNXR99164

23. acyl-coenzyme A ligase, EC 6.2.1.3
   ATP + CoA + ddca => PPi + H+ + AMP + Lauroyl-CoA  (cytosol)
   MetaNetX MNXR120051

24. fatty-acid--CoA ligase (decanoate), peroxisomal, EC 6.2.1.3
   ATP + CoA + Decanoate => PPi + H+ + AMP + Decanoyl-CoA  (cytosol)
   MetaNetX MNXR118203

25. fatty-acid--CoA ligase (Iso-C16:1), EC 6.2.1.3
   ATP + CoA + Fatty acid (Iso-C16:1) <=> PPi + H+ + AMP + Iso-C16:1 CoA  (cytosol)

26. fatty-acid--CoA ligase (anteiso-C17:1), EC 6.2.1.3
   ATP + CoA + Fatty acid (Anteiso-C17:1) <=> PPi + H+ + AMP + Anteiso-C17:1 CoA  (cytosol)

27. fatty-acid--CoA ligase (Iso-C17:1), EC 6.2.1.3
   ATP + CoA + Fatty acid (Iso-C17:1) <=> PPi + H+ + AMP + Iso-C17:1 CoA  (cytosol)

28. fatty-acid--CoA ligase (Iso-C14:0), EC 6.2.1.3
   ATP + CoA + fa1 => PPi + AMP + Iso-C14:0 CoA  (cytosol)

29. fatty-acid--CoA ligase (anteiso-C15:0), EC 6.2.1.3
   ATP + CoA + fa4 => PPi + AMP + Anteiso-C15:0 CoA  (cytosol)

30. fatty-acid--CoA ligase (Iso-C15:0), EC 6.2.1.3
   ATP + CoA + fa3 => PPi + AMP + Iso-C15:0 CoA  (cytosol)

31. fatty-acid--CoA ligase (Iso-C16:0), EC 6.2.1.3
   ATP + CoA + fa6 => PPi + AMP + Iso-C16:0 CoA  (cytosol)

32. fatty-acid--CoA ligase (Iso-C17:0), EC 6.2.1.3
   ATP + CoA + fa11 => PPi + AMP + Iso-C17:0 CoA  (cytosol)

33. acyl coa transferase (c18:1(c9)), EC 6.2.1.3
   ATP + CoA + Oleate => PPi + H+ + AMP + cis-octadec-9-enoyl-coa  (cytosol)
   MetaNetX MNXR122919